Path2Models BMID000000142333: Purine metabolism
Organism: Lactobacillus delbrueckii subsp. bulgaricus (strain 2038)
66 reactions and 54 genes.
The model assigns no subsystems; reactions are grouped by the KEGG pathway of their KEGG reaction, so a group may be only a fragment of its pathway. Arrows are two-way because the pipeline did not curate directions.

reaction | equation | compartment | EC | gene rule | PMID
ATP:pyruvate 2-O-phosphotransferase | pyruvate + ATP <-> H(+) + ADP + phosphoenolpyruvate | intracellular | 2.7.1.40 | LBU_0717 or LBU_1340 | -
GTP:pyruvate 2-O-phosphotransferase | H(+) + pyruvate + GTP <-> H(+) + GDP(2-) + phosphoenolpyruvate | intracellular | 2.7.1.40 | LBU_0717 | -
IMP:L-aspartate ligase (GDP-forming) | H(+) + IMP(2-) + L-aspartate(1-) + GTP <-> 2 H(+) + GDP(2-) + N(6)-(1,2-dicarboxylatoethyl)-AMP(4-) + phosphate | intracellular | 6.3.4.4 | LBU_0227 | -
N6-(1,2-dicarboxyethyl)AMP AMP-lyase (fumarate-forming) | AMP + fumarate(2-) <-> N(6)-(1,2-dicarboxylatoethyl)-AMP(4-) | intracellular | 4.3.2.2 | LBU_1241 | -
ATP:GMP phosphotransferase | H(+) + GMP(3-) + ATP <-> GDP(2-) + ADP | intracellular | 2.7.4.8 | LBU_1211 or LBU_1639 | -
ATP:GDP phosphotransferase | H(+) + GTP + ADP <-> ATP + GDP(2-) | intracellular | 2.7.4.6, 2.7.4.8 | LBU_0717 | -
dGTP:pyruvate 2-O-phosphotransferase | pyruvate + dGTP(3-) <-> H(+) + dGDP + phosphoenolpyruvate | intracellular | 2.7.1.40 | LBU_0717 | -
ATP:dGMP phosphotransferase | dGDP + ADP <-> ATP + dGMP(2-) | intracellular | 2.7.4.12, 2.7.4.8 | LBU_1211 or LBU_1639 | -
2'-Deoxyguanosine 5'-monophosphate phosphohydrolase | H2O + dGMP(2-) <-> 2'-deoxyguanosine + phosphate | intracellular | 3.1.3.2, 3.1.3.31, 3.1.3.5, 3.1.3.6, 3.6.1.11 | LBU_1173 | -
ATP:deoxyguanosine 5'-phosphotransferase | H(+) + dGMP(2-) + ADP <-> ATP + 2'-deoxyguanosine | intracellular | 2.7.1.113, 2.7.1.74 | LBU_1173 | -
2'-Deoxyguanosine 5'-triphosphate diphosphohydrolase | H2O + dGTP(3-) <-> H(+) + diphosphate(3-) + dGMP(2-) | intracellular | 3.5.4.25, 3.6.1.-, 3.6.1.19, 3.6.1.23, 3.6.1.55, 3.6.1.56 | LBU_1361 | -
5-phosphoribosylamine:diphosphate phospho-alpha-D-ribosyltransferase (glutamate-amidating) | H2O + L-glutamine zwitterion + 5-phosphoribosyl diphosphate <-> diphosphate(3-) + 5-phosphonato-D-ribosylaminium(1-) + L-glutamate | intracellular | 2.4.2.14 | LBU_1236 | -
Xanthosine-5'-phosphate:L-glutamine amido-ligase (AMP-forming) | H2O + 5'-xanthylate(2-) + ATP + L-glutamine zwitterion <-> 2 H(+) + diphosphate(3-) + GMP(3-) + AMP + L-glutamate | intracellular | 6.3.4.1, 6.3.5.2 | LBU_0234 | -
5'-Phosphoribosylformylglycinamide:L-glutamine amido-ligase (ADP-forming) | H2O + ATP + L-glutamine zwitterion + N(2)-formyl-N(1)-(5-phospho-D-ribosyl)glycinamide(2-) <-> H(+) + 2-(Formamido)-N1-(5-prime-phosphoribosyl)acetamidine + ADP + L-glutamate + phosphate | intracellular | 6.3.5.3 | LBU_1237 or LBU_1238 or LBU_1239 | -
2-(Formamido)-N1-(5-phosphoribosyl)acetamidine cyclo-ligase (ADP-forming) | H(+) + ATP + 2-(Formamido)-N1-(5-prime-phosphoribosyl)acetamidine <-> H(+) + 5-amino-1-(5-phosphonato-D-ribosyl)imidazol-3-ium + ADP + phosphate | intracellular | 6.3.3.1 | LBU_1235 | -
5-amino-1-(5-phospho-D-ribosyl)imidazole:carbon-dioxide ligase (ADP-forming) | 2 H(+) + 5-carboxylatoamino-1-(5-O-phosphonato-D-ribosyl)imidazole(3-) + ADP + phosphate <-> ATP + 5-amino-1-(5-phosphonato-D-ribosyl)imidazol-3-ium + bicarbonate | intracellular | 6.3.4.18 | LBU_1242 | -
inosine-5'-phosphate:NADP+ oxidoreductase (aminating) | 2 H(+) + GMP(3-) + NADPH <-> IMP(2-) + NH4(+) + NADP(+) | intracellular | 1.6.6.8, 1.7.1.7 | LBU_0228 | -
Inosine 5'-monophosphate phosphohydrolase | inosine + phosphate <-> IMP(2-) + H2O | intracellular | 3.1.3.1, 3.1.3.31, 3.1.3.5 | LBU_1173 | -
IMP:NAD+ oxidoreductase | H(+) + NADH(2-) + 5'-xanthylate(2-) <-> IMP(2-) + H2O + NAD(+) | intracellular | 1.1.1.205 | LBU_0233 | -
IMP:diphosphate phospho-D-ribosyltransferase | hypoxanthine + 5-phosphoribosyl diphosphate <-> diphosphate(3-) + IMP(2-) | intracellular | 2.4.2.8 | LBU_0449 | -
Inosine 5'-triphosphate pyrophosphohydrolase | H2O + ITP(3-) <-> H(+) + diphosphate(3-) + IMP(2-) | intracellular | 3.6.1.-, 3.6.1.19, 3.6.1.8 | LBU_1361 | -
IMP 1,2-hydrolase (decyclizing) | IMP(2-) + H2O <-> 5-formamido-1-(5-phospho-D-ribosyl)imidazole-4-carboxamide(2-) | intracellular | 2.1.2.3, 3.5.4.10 | LBU_1233 | -
10-Formyltetrahydrofolate:5'-phosphoribosyl-5-amino-4-imidazolecarboxamide formyltransferase | 10-formyltetrahydrofolate(2-) + 5-amino-1-(5-phospho-D-ribosyl)imidazole-4-carboxamide(2-) <-> 5-formamido-1-(5-phospho-D-ribosyl)imidazole-4-carboxamide(2-) + (6S)-5,6,7,8-tetrahydrofolate | intracellular | 2.1.2.3 | LBU_1233 or LBU_0869 or LBU_1234 | -
5-formaminoimidazole-4-carboxamide-1-beta-D-ribofuranosyl 5'-monophosphate synthetase | ATP + 5-amino-1-(5-phospho-D-ribosyl)imidazole-4-carboxamide(2-) + formate <-> 5-formamido-1-(5-phospho-D-ribosyl)imidazole-4-carboxamide(2-) + ADP + phosphate | intracellular | 6.3.4.- | LBU_1233 | -
10-Formyltetrahydrofolate:5'-phosphoribosylglycinamide formyltransferase | H(+) + N(2)-formyl-N(1)-(5-phospho-D-ribosyl)glycinamide(2-) + (6S)-5,6,7,8-tetrahydrofolate <-> 10-formyltetrahydrofolate(2-) + N(1)-(5-phospho-D-ribosyl)glycinamide(1-) | intracellular | 2.1.2.2 | LBU_1234 or LBU_0869 or LBU_1233 | -
5-Phospho-D-ribosylamine:glycine ligase (ADP-forming) | H(+) + N(1)-(5-phospho-D-ribosyl)glycinamide(1-) + ADP + phosphate <-> glycine + ATP + 5-phosphonato-D-ribosylaminium(1-) | intracellular | 6.3.4.13 | LBU_1232 | -
5'-Inosinate phosphoribohydrolase | hypoxanthine + D-ribose 5-phosphate <-> IMP(2-) + H2O | intracellular | 3.2.2.12 | LBU_0449 | -
ATP:polynucleotide adenylyltransferase | ATP + A 3'-phosphopolynucleotide <-> diphosphate(3-) + A 3'-phosphopolynucleotide | intracellular | 2.7.7.19, 2.7.7.48, 2.7.7.6 | LBU_0283 or LBU_0313 or LBU_0314 or LBU_0345 or LBU_1210 | -
GTP:RNA guanylyltransferase (DNA-directed) | A 3'-phosphopolynucleotide + GTP <-> diphosphate(3-) + A 3'-phosphopolynucleotide | intracellular | 2.7.7.48, 2.7.7.6 | LBU_0283 or LBU_0313 or LBU_0314 or LBU_0345 or LBU_1210 | -
Deoxyadenosine 5'-triphosphate:DNA deoxynucleotidyltransferase (DNA-directed) | diphosphate(3-) + DNA <-> dATP + DNA | intracellular | 2.7.7.7 | LBU_0002 or LBU_0542 or LBU_0664 or LBU_0715 or LBU_1146 or LBU_1297 or LBU_1390 or LBU_1396 | -
2'-Deoxyadenosine 5'-triphosphate:oxydized-thioredoxin 2'-oxidoreductase | thioredoxin + ATP <-> thioredoxin disulfide + H2O + dATP | intracellular | 1.17.4.2 | LBU_0061 or LBU_0165 | -
dATP:pyruvate 2-O-phosphotransferase | pyruvate + dATP <-> H(+) + dADP + phosphoenolpyruvate | intracellular | 2.7.1.40 | LBU_0717 | -
ATP:dAMP phosphotransferase | dADP + ADP <-> ATP + dAMP | intracellular | 2.7.4.11, 2.7.4.3 | LBU_0341 | -
2'-Deoxyadenosine 5'-monophosphate phosphohydrolase | H2O + dAMP <-> 2'-deoxyadenosine + phosphate | intracellular | 3.1.3.5 | LBU_1173 | -
Deoxyadenosine aminohydrolase | H(+) + H2O + 2'-deoxyadenosine <-> NH4(+) + 2'-deoxyinosine | intracellular | 3.5.4.17, 3.5.4.4 | LBU_0899 or LBU_1256 | -
Adenosine aminohydrolase | H(+) + H2O + adenosine <-> NH4(+) + inosine | intracellular | 3.5.4.4 | LBU_0899 or LBU_1256 | -
Adenine aminohydrolase | H(+) + adenine + H2O <-> NH4(+) + hypoxanthine | intracellular | 3.5.4.2 | LBU_0901 | -
Xanthosine-5'-phosphate:ammonia ligase (AMP-forming) | 2 H(+) + diphosphate(3-) + GMP(3-) + AMP <-> NH4(+) + 5'-xanthylate(2-) + ATP | intracellular | 6.3.4.1, 6.3.5.2 | LBU_0234 | -
XMP:pyrophosphate phosphoribosyltransferase | 9H-xanthine + 5-phosphoribosyl diphosphate <-> diphosphate(3-) + 5'-xanthylate(2-) | intracellular | 2.4.2.22, 2.4.2.8 | LBU_0449 or LBU_0232 | -
AMP:diphosphate phospho-D-ribosyltransferase | adenine + 5-phosphoribosyl diphosphate <-> diphosphate(3-) + AMP | intracellular | 2.4.2.7, 2.4.2.8 | LBU_1119 | -
GMP:diphosphate 5-phospho-alpha-D-ribosyltransferase | guanine + 5-phosphoribosyl diphosphate <-> diphosphate(3-) + GMP(3-) | intracellular | 2.4.2.22, 2.4.2.7, 2.4.2.8 | LBU_0449 or LBU_0232 or LBU_1119 | -
Guanosine 5'-monophosphate phosphohydrolase | guanosine + phosphate <-> GMP(3-) + H2O | intracellular | 3.1.3.1, 3.1.3.2, 3.1.3.25, 3.1.3.31, 3.1.3.5, 3.1.3.6, 3.6.1.11 | LBU_1173 | -
GTP diphosphohydrolase (diphosphate-forming) | H2O + GTP <-> H(+) + diphosphate(3-) + GMP(3-) | intracellular | 3.5.4.25, 3.6.1.19, 3.6.1.55, 3.6.1.8, 3.6.1.9 | LBU_1361 | -
Deoxyguanosine 5'-triphosphate:DNA deoxynucleotidyltransferase (DNA-directed) | diphosphate(3-) + DNA <-> dGTP(3-) + DNA | intracellular | 2.7.7.7 | LBU_0002 or LBU_0542 or LBU_0664 or LBU_0715 or LBU_1146 or LBU_1297 or LBU_1390 or LBU_1396 | -
2'-Deoxyguanosine 5'-triphosphate:oxydized-thioredoxin 2'-oxidoreductase | thioredoxin + GTP <-> thioredoxin disulfide + H2O + dGTP(3-) | intracellular | 1.17.4.2 | LBU_0061 or LBU_0165 | -
ATP:dGDP phosphotransferase | H(+) + ATP + dGDP <-> dGTP(3-) + ADP | intracellular | 2.7.4.6 | LBU_0717 | -
XTP pyrophosphohydrolase | H(+) + diphosphate(3-) + 5'-xanthylate(2-) <-> XTP(3-) + H2O | intracellular | 3.6.1.-, 3.6.1.19 | LBU_1361 | -
2'-Deoxyinosine-5'-triphosphate pyrophosphohydrolase | dITP + H2O <-> H(+) + diphosphate(3-) + dIMP | intracellular | 3.6.1.-, 3.6.1.19 | LBU_1361 | -
1-(5'-Phosphoribosyl)-5-amino-4-imidazolecarboxamide:pyrophosphate phosphoribosyltransferase | 5-phosphoribosyl diphosphate + 5-amino-4-imidazolecarboxyamide <-> diphosphate(3-) + 5-amino-1-(5-phospho-D-ribosyl)imidazole-4-carboxamide(2-) | intracellular | 2.4.2.7 | LBU_1119 | -
1-(5'-Phosphoribosyl)-5-amino-4-(N-succinocarboxamide)-imidazole AMP-lyase | (2S)-2-[5-amino-1-(5-O-phosphonato-beta-D-ribosyl)imidazole-4-carboxamido]succinate <-> 5-amino-1-(5-phospho-D-ribosyl)imidazole-4-carboxamide(2-) + fumarate(2-) | intracellular | 4.3.2.2 | LBU_1241 | -
Xanthosine 5'-phosphate phosphohydrolase | H2O + 5'-xanthylate(2-) <-> xanthosine + phosphate | intracellular | 3.1.3.5 | LBU_1173 | -
ATP:deoxyadenosine 5'-phosphotransferase | H(+) + dAMP + ADP <-> ATP + 2'-deoxyadenosine | intracellular | 2.7.1.74, 2.7.1.76 | LBU_1173 | -
ATP:dADP phosphotransferase | ATP + dADP <-> dATP + ADP | intracellular | 2.7.4.6 | LBU_0717 | -
ATP:D-ribose-5-phosphate diphosphotransferase | H(+) + AMP + 5-phosphoribosyl diphosphate <-> ATP + D-ribose 5-phosphate | intracellular | 2.7.6.1 | LBU_0136 or LBU_0280 | -
D-Ribose 1,5-phosphomutase | alpha-D-ribose 1-phosphate(2-) <-> D-ribose 5-phosphate | intracellular | 5.4.2.2, 5.4.2.7 | LBU_1503 | -
ADP-ribose ribophosphohydrolase | H2O + ADP-D-ribose <-> 2 H(+) + AMP + D-ribose 5-phosphate | intracellular | 3.6.1.-, 3.6.1.13, 3.6.1.21, 3.6.1.53 | LBU_0643 or LBU_0823 | -
1-(5-Phosphoribosyl)-5-amino-4-carboxyimidazole:L-aspartate ligase (ADP-forming) | H(+) + (2S)-2-[5-amino-1-(5-O-phosphonato-beta-D-ribosyl)imidazole-4-carboxamido]succinate + ADP + phosphate <-> ATP + L-aspartate(1-) + 5-amino-1-(5-phosphonato-D-ribosyl)imidazole-4-carboxylate | intracellular | 6.3.2.6 | LBU_1240 | -
5-carboxyamino-1-(5-phospho-D-ribosyl)imidazole carboxymutase | 5-amino-1-(5-phosphonato-D-ribosyl)imidazole-4-carboxylate <-> 5-carboxylatoamino-1-(5-O-phosphonato-D-ribosyl)imidazole(3-) | intracellular | 5.4.99.18 | LBU_1243 | -
ATP:AMP phosphotransferase | AMP + ATP <-> 2 ADP | intracellular | 2.7.4.3 | LBU_0341 | -
guanosine 3'-diphosphate 5'-triphosphate 5'-phosphohydrolase | 2 H(+) + guanosine 3',5'-bis(diphosphate) + phosphate <-> H(+) + guanosine 3'-diphosphate 5'-triphosphate + H2O | intracellular | 3.6.1.11, 3.6.1.40 | LBU_0432 | -
ATP:GTP 3'-diphosphotransferase | H(+) + AMP + guanosine 3'-diphosphate 5'-triphosphate <-> ATP + GTP | intracellular | 2.7.6.5 | LBU_0486 or LBU_0754 | -
2',3'-Cyclic GMP 3'-nucleotidohydrolase | H2O + 2',3'-cyclic GMP <-> H(+) + 3'-GMP | intracellular | 3.1.4.16 | LBU_0706 | -
2',3'-Cyclic AMP 3'-nucleotidohydrolase | H2O + 2',3'-cyclic AMP <-> H(+) + 3'-AMP | intracellular | 3.1.4.16 | LBU_0706 | -
ATP:ADP phosphatransferase | ATP + ADP <-> ATP + ADP | intracellular | 2.4.2.12, 2.7.4.6, 3.6.4.10 | LBU_0717 | -
ATP:adenosine 5'-phosphotransferase | H(+) + AMP + ADP <-> adenosine + ATP | intracellular | 2.7.1.20, 2.7.1.74 | LBU_1173 | -
Adenosine 5'-monophosphate phosphohydrolase | adenosine + phosphate <-> AMP + H2O | intracellular | 3.1.3.1, 3.1.3.2, 3.1.3.31, 3.1.3.5, 3.1.3.6, 3.6.1.11, 3.6.1.5, 3.6.1.9 | LBU_1173 | -